iCEL1314 (WalhoutLab/eFPA): Fatty acid elongation
Organism: an organism or community that the file does not name
30 reactions and 21 genes.

1. RM04737, EC 1.1.1.35, 1.1.1.211
   NADH + H+ + 3-Oxohexadecanoyl-CoA <-> NAD+ + (S)-3-Hydroxyhexadecanoyl-CoA  (mitochondrion)
   Genes: (B0272.3 or F54C8.1 or ech-8) or (ech-1.2 or ech-1.1)

2. RM04738, EC 4.2.1.17
   (S)-3-Hydroxyhexadecanoyl-CoA <-> H2O + trans-Hexadec-2-enoyl-CoA  (mitochondrion)
   Genes: (ech-6 or ech-7) or (ech-1.2 or ech-1.1) or ech-3

3. RM01278, EC 1.3.1.38
   H+ + NADPH + trans-Hexadec-2-enoyl-CoA -> NADP+ + Palmitoyl-CoA (n-C16:0CoA)  (mitochondrion)
   Genes: mecr-1 or Y48A6B.9

4. RM03991, EC 2.3.1.16
   CoA + 3-Oxohexadecanoyl-CoA <-> Acetyl-CoA + Tetradecanoyl-CoA (n-C14:0CoA)  (mitochondrion)
   Genes: B0303.3 or acaa-2

5. RM03858, EC 2.3.1.16
   CoA + 3-Oxotetradecanoyl-CoA <-> Acetyl-CoA + Dodecanoyl-CoA (n-C12:0CoA)  (mitochondrion)
   Genes: B0303.3 or acaa-2

6. RM04742, EC 2.3.1.16
   CoA + 3-Oxododecanoyl-CoA <-> Acetyl-CoA + Decanoyl-CoA (n-C10:0CoA)  (mitochondrion)
   Genes: B0303.3 or acaa-2

7. RM03778, EC 2.3.1.16
   CoA + 3-Oxodecanoyl-CoA <-> Acetyl-CoA + Octanoyl-CoA (n-C8:0CoA)  (mitochondrion)
   Genes: B0303.3 or acaa-2

8. RM04747, EC 2.3.1.16
   CoA + 3-Oxooctanoyl-CoA <-> Acetyl-CoA + Hexanoyl-CoA (n-C6:0CoA)  (mitochondrion)
   Genes: B0303.3 or acaa-2

9. RM01177, EC 2.3.1.16, 2.3.1.9
   CoA + 3-Oxohexanoyl-CoA <-> Acetyl-CoA + Butanoyl-CoA  (mitochondrion)
   Genes: (B0303.3 or acaa-2) or (T02G5.7 or kat-1)

10. RM04739, EC 1.1.1.211, 1.1.1.35
   NADH + H+ + 3-Oxotetradecanoyl-CoA <-> NAD+ + (S)-3-Hydroxytetradecanoyl-CoA  (mitochondrion)
   Genes: (B0272.3 or F54C8.1 or ech-8 or ech-9 or hacd-1) or (ech-1.2 or ech-1.1)

11. RM04740, EC 4.2.1.17
   (S)-3-Hydroxytetradecanoyl-CoA <-> H2O + trans-Tetradec-2-enoyl-CoA  (mitochondrion)
   Genes: (ech-6 or ech-7) or (ech-1.2 or ech-1.1) or ech-3

12. RM03989, EC 1.3.1.38
   H+ + NADPH + trans-Tetradec-2-enoyl-CoA -> NADP+ + Tetradecanoyl-CoA (n-C14:0CoA)  (mitochondrion)
   Genes: mecr-1 or Y48A6B.9

13. RM04741, EC 1.1.1.211, 1.1.1.35
   NADH + H+ + 3-Oxododecanoyl-CoA <-> NAD+ + (S)-3-Hydroxydodecanoyl-CoA  (mitochondrion)
   Genes: (B0272.3 or F54C8.1 or ech-8 or ech-9 or hacd-1) or (ech-1.2 or ech-1.1)

14. RM04170, EC 4.2.1.17
   (S)-3-Hydroxydodecanoyl-CoA <-> H2O + trans-Dodec-2-enoyl-CoA  (mitochondrion)
   Genes: (ech-6 or ech-7) or (ech-1.2 or ech-1.1) or ech-3

15. RM03856, EC 1.3.1.38
   H+ + NADPH + trans-Dodec-2-enoyl-CoA -> NADP+ + Dodecanoyl-CoA (n-C12:0CoA)  (mitochondrion)
   Genes: mecr-1 or Y48A6B.9

16. RM04743, EC 1.1.1.211, 1.1.1.35
   NADH + H+ + 3-Oxodecanoyl-CoA <-> NAD+ + (S)-3-Hydroxydecanoyl-CoA  (mitochondrion)
   Genes: (B0272.3 or F54C8.1 or ech-8 or ech-9 or hacd-1) or (ech-1.2 or ech-1.1)

17. RM04744, EC 4.2.1.17
   (S)-3-Hydroxydecanoyl-CoA <-> H2O + trans-Dec-2-enoyl-CoA  (mitochondrion)
   Genes: (ech-6 or ech-7) or (ech-1.2 or ech-1.1) or ech-3

18. RM04753, EC 1.3.1.38
   H+ + NADPH + trans-Dec-2-enoyl-CoA -> NADP+ + Decanoyl-CoA (n-C10:0CoA)  (mitochondrion)
   Genes: mecr-1 or Y48A6B.9

19. RM04745, EC 1.1.1.211, 1.1.1.35
   NADH + H+ + 3-Oxooctanoyl-CoA <-> NAD+ + (S)-3-Hydroxyoctanoyl-CoA  (mitochondrion)
   Genes: (B0272.3 or F54C8.1 or ech-8 or ech-9 or hacd-1) or (ech-1.2 or ech-1.1)

20. RM04746, EC 4.2.1.17
   (S)-3-Hydroxyoctanoyl-CoA <-> H2O + trans-Oct-2-enoyl-CoA  (mitochondrion)
   Genes: (ech-6 or ech-7) or (ech-1.2 or ech-1.1) or ech-3

21. RM03776, EC 1.3.1.38
   H+ + NADPH + trans-Oct-2-enoyl-CoA -> NADP+ + Octanoyl-CoA (n-C8:0CoA)  (mitochondrion)
   Genes: mecr-1 or Y48A6B.9

22. RM04748, EC 1.1.1.211, 1.1.1.35
   NADH + H+ + 3-Oxohexanoyl-CoA <-> NAD+ + (S)-3-Hydroxyhexanoyl-CoA  (mitochondrion)
   Genes: (B0272.3 or F54C8.1 or ech-8 or ech-9 or hacd-1) or (ech-1.2 or ech-1.1)

23. RM04749, EC 4.2.1.17
   (S)-3-Hydroxyhexanoyl-CoA <-> H2O + trans-Hex-2-enoyl-CoA  (mitochondrion)
   Genes: (ech-6 or ech-7) or (ech-1.2 or ech-1.1) or ech-3

24. RM06985, EC 1.3.1.38
   H+ + NADPH + trans-Hex-2-enoyl-CoA -> NADP+ + Hexanoyl-CoA (n-C6:0CoA)  (mitochondrion)
   Genes: mecr-1 or Y48A6B.9

25. RC07758, EC 2.3.1.199
   H+ + Palmitoyl-CoA (n-C16:0CoA) + Malonyl-CoA -> CO2 + CoA + 3-Oxooctadecanoyl-CoA  (cytosol)
   Genes: elo-1

26. RC07759, EC 1.1.1.330
   H+ + NADPH + 3-Oxooctadecanoyl-CoA <-> NADP+ + (S)-3-Hydroxyoctadecanoyl-CoA  (cytosol)
   Genes: let-767

27. RC07760, EC 4.2.1.134
   (S)-3-Hydroxyoctadecanoyl-CoA <-> H2O + trans-Octadec-2-enoyl-CoA  (cytosol)
   Genes: hpo-8

28. RC07761, EC 1.3.1.93
   H+ + NADPH + trans-Octadec-2-enoyl-CoA -> NADP+ + Stearoyl-CoA (n-C18:0CoA)  (cytosol)
   Genes: art-1

29. RCC0124, EC 2.3.1.199, 1.1.1.330, 4.2.1.134, 1.3.1.93
   9 H+ + 6 NADPH + 3 Malonyl-CoA + Stearoyl-CoA (n-C18:0CoA) -> 3 H2O + 3 CO2 + 6 NADP+ + 3 CoA + lignocericyl coenzyme A  (cytosol)
   Genes: elo-1 and let-767 and hpo-8 and art-1

30. RC01274, EC 3.1.2.22
   H2O + Palmitoyl-CoA (n-C16:0CoA) -> H+ + CoA + Hexadecanoate (n-C16:0)  (cytosol)
   Genes: ppt-1

Genes: ech-6, ech-7, ech-1.2, ech-1.1, ech-3, B0272.3, F54C8.1, ech-8, B0303.3, acaa-2, ech-9, hacd-1, T02G5.7, kat-1, mecr-1, Y48A6B.9, elo-1, let-767, hpo-8, art-1, ppt-1